Selenocompound metabolism in Helicobacter cinaedi CCUG 18818 = ATCC BAA-847
Subsystem of 1206745.3 (emmamglass/PATHGENN), a genome-scale metabolic model of Helicobacter cinaedi CCUG 18818 = ATCC BAA-847. It holds 7 reactions and 17 genes.
The model file names no subsystems; reactions are grouped by the subsystem or pathway that their identifiers have in BiGG, VMH, KEGG or MetaCyc, so a group may be only a fragment of its pathway.
Gene identifiers with a prefix, such as hcb:HCBAA847_0795, appear to be sequence matches in KEGG and can belong to other species.

- Selenocystathionine + H2O <-> Selenohomocysteine + NH3 + Pyruvate in the cytosol. Selenocystathionine L-homocysteine-lyase (deaminating) (EC 4.4.1.8), encoded by hcb:HCBAA847_0795.
- 5-Methyltetrahydropteroyltri-L-glutamate + Selenohomocysteine <-> Tetrahydropteroyltri-L-glutamate + Selenomethionine in the cytosol. 5-methyltetrahydropteroyltri-L-glutamate:L-selenohomocysteine Se-methyltransferase (EC 2.1.1.13, 2.1.1.14), encoded by hcb:HCBAA847_1945 or daa:AKL17_2636.
- Selenate + ATP <-> Adenylylselenate + PPi in the cytosol. ATP:selenate adenylyltransferase (EC 2.7.7.4), encoded by ccoi:YSU_00810 or pmob:HG718_01310 or fpla:A4U99_03100 or alc:OTEC02_13865 or ckl:CKL_1795 or bra:BRADO1063 or rpt:Rpal_0824 or ahu:A6A40_03165.
- Selenite + 3 NADPH + 4 H+ <-> Selenide + 3 H2O + 3 NADP in the cytosol. Hydrogen selenide:NADP+ oxidoreductase (EC 1.8.1.-, 1.8.1.9), encoded by mhad:B586_16720 or bprs:CK3_07190 or hcp:HCN_1497 or hcp:HCN_0054.
- H2O + ATP + Selenide <-> Phosphate + AMP + H+ + Selenophosphate in the cytosol. Selenide,Water Dikinase (EC 2.7.9.3), encoded by hcp:HCN_0890.
- Selenophosphate + L-Seryl-tRNA(Sec) <-> L-Selenocysteinyl-tRNA(Sec) + Phosphate + 2 H+ in the cytosol. Selenocysteine synthase (EC 2.9.1.1), encoded by hcb:HCBAA847_1887.
- Methylselenic acid + 2 NADPH + 3 H+ <-> Methaneselenol + 2 H2O + 2 NADP in the cytosol. methaneselenol:NADP+ oxidoreductase (EC 1.8.1.9), encoded by mhad:B586_16720 or bprs:CK3_07190 or hcp:HCN_1497 or hcp:HCN_0054.